blankName (QuantitativeBiology/ai-hackathon-humangem): Transport reactions (part 2 of 20)
Organism: Homo sapiens
4157 reactions and 563 genes.

155. L-Carnitine Outward Transport (H+ Antiport) (MAR00137)
   H+ [extracellular] + L-carnitine [cytosol] -> H+ [cytosol] + L-carnitine [extracellular]
   Genes: SLC22A4
   Evidence: PMID 12883891

156. Carnitine Transport by Atb0 (MAR09875)
   chloride [extracellular] + L-carnitine [extracellular] + 2 Na+ [extracellular] -> chloride [cytosol] + L-carnitine [cytosol] + 2 Na+ [cytosol]
   Genes: SLC6A14

157. MAR05990
   chloride [cytosol] + K+ [cytosol] -> chloride [extracellular] + K+ [extracellular]
   Genes: SLC12A7 or SLC12A4 or SLC12A5 or SLC12A6
   Evidence: PMID 12739168, 8663127

158. MAR04956
   2 chloride [extracellular] + K+ [extracellular] + Na+ [extracellular] -> 2 chloride [cytosol] + K+ [cytosol] + Na+ [cytosol]
   Genes: SLC12A2 or SLC12A1
   Evidence: PMID 12739168, 8640224

159. Bicarbonate Transport (HCl/ (Hcl/NaHCO3 Antiport) (MAR01525)
   chloride [cytosol] + H+ [cytosol] + HCO3- [extracellular] + Na+ [extracellular] <-> chloride [extracellular] + H+ [extracellular] + HCO3- [cytosol] + Na+ [cytosol]
   Genes: SLC4A8 or SLC4A10
   Evidence: PMID 14722772

160. MAR05454
   chloride [extracellular] + 2 Na+ [extracellular] + taurine [extracellular] -> chloride [cytosol] + 2 Na+ [cytosol] + taurine [cytosol]
   Genes: SLC6A6
   Evidence: PMID 12719981

161. Transport of 3-Ureidopropionate (MAR09459)
   chloride [extracellular] + 2 Na+ [extracellular] + 3-ureidopropionate [extracellular] <-> 3-ureidopropionate [cytosol] + chloride [cytosol] + 2 Na+ [cytosol]

162. Transport of 3-Ureidopropionate (MAR09526)
   H+ [extracellular] + 3-ureidopropionate [extracellular] <-> 3-ureidopropionate [cytosol] + H+ [cytosol]

163. Transport of 3-Ureidopropionate (MAR09533)
   3-ureidopropionate [extracellular] <-> 3-ureidopropionate [cytosol]

164. Betaine Transport by Bgt (MAR09873)
   betaine [extracellular] + chloride [extracellular] + Na+ [extracellular] <-> betaine [cytosol] + chloride [cytosol] + Na+ [cytosol]
   Genes: SLC6A12

165. MAR08890
   betaine [cytosol] <-> betaine [mitochondria]

166. GABA Transport by Bgt (MAR09886)
   4-aminobutyrate [extracellular] + chloride [extracellular] + Na+ [extracellular] <-> 4-aminobutyrate [cytosol] + chloride [cytosol] + Na+ [cytosol]
   Genes: SLC6A12

167. MAR07738
   3 4-aminobutyrate [cytosol] + ATP [cytosol] + H2O [cytosol] -> 3 4-aminobutyrate [extracellular] + ADP [cytosol] + H+ [cytosol] + Pi [cytosol]
   Genes: SLC32A1

168. MAR04691
   4-aminobutyrate [extracellular] + 2 Na+ [extracellular] -> 4-aminobutyrate [cytosol] + 2 Na+ [cytosol]
   Genes: SLC6A13 or SLC6A12 or SLC6A11 or SLC6A1

169. MAR04692
   4-aminobutyrate [cytosol] <-> 4-aminobutyrate [mitochondria]

170. MAR08355
   4-aminobutyrate [cytosol] + H+ [cytosol] <-> 4-aminobutyrate [lysosome] + H+ [lysosome]
   Genes: SLC36A1

171. GABA Secretion via Secretory Vesicle (ATP Driven) (MAR01314)
   4-aminobutyrate [cytosol] + ATP [cytosol] + H2O [cytosol] -> 4-aminobutyrate [extracellular] + ADP [cytosol] + H+ [cytosol] + Pi [cytosol]
   Genes: SLC32A1
   Evidence: PMID 12750892, 15383652

172. MAR08354
   4-aminobutyrate [extracellular] + H+ [extracellular] -> 4-aminobutyrate [cytosol] + H+ [cytosol]
   Genes: SLC36A1

173. Transport of GABA (MAR07752)
   4-aminobutyrate [cytosol] -> 4-aminobutyrate [nucleus]

174. MAR09604
   4-aminobutyrate [extracellular] + 2 chloride [extracellular] + 3 Na+ [extracellular] -> 4-aminobutyrate [cytosol] + 2 chloride [cytosol] + 3 Na+ [cytosol]
   Genes: SLC6A12

175. Malonate Transport, Antiport with Chloride (MAR10361)
   chloride [extracellular] + malonate [cytosol] <-> chloride [cytosol] + malonate [extracellular]
   Evidence: PMID 3627105

176. Transport of L-Cysteate, Taurine Transport System (MAR10379)
   chloride [extracellular] + 2 Na+ [extracellular] + L-cysteate [extracellular] <-> chloride [cytosol] + L-cysteate [cytosol] + 2 Na+ [cytosol]
   Evidence: PMID 4716833

177. 2-Methylbutyrylglycine Transport, Extracellular (MAR11450)
   chloride [cytosol] + 3 Na+ [cytosol] + 2-methylbutyrylglycine [cytosol] <-> chloride [extracellular] + 3 Na+ [extracellular] + 2-methylbutyrylglycine [extracellular]
   Genes: SLC6A5
   Evidence: PMID 16899062, 2345678, 15817498, 12719981

178. MAR05455
   chloride [extracellular] + glycine [extracellular] + 2 Na+ [extracellular] -> chloride [cytosol] + glycine [cytosol] + 2 Na+ [cytosol]
   Genes: SLC6A9 or SLC6A14
   Evidence: PMID 12719981

179. 3-Methyl-Crotonyl-Glycine Transport, Extracellular (MAR11453)
   chloride [cytosol] + 3 Na+ [cytosol] + 3-methylcrotonoylglycine [cytosol] <-> chloride [extracellular] + 3 Na+ [extracellular] + 3-methylcrotonoylglycine [extracellular]
   Genes: SLC6A5
   Evidence: PMID 20649585, 12719981

180. MAR05457
   chloride [extracellular] + glycine [extracellular] + 3 Na+ [extracellular] -> chloride [cytosol] + glycine [cytosol] + 3 Na+ [cytosol]
   Genes: SLC6A5

181. Isovalerylglycine Transport, Extracellular (MAR11456)
   chloride [cytosol] + 3 Na+ [cytosol] + isovalerylglycine [cytosol] <-> chloride [extracellular] + 3 Na+ [extracellular] + isovalerylglycine [extracellular]
   Genes: SLC6A5
   Evidence: PMID 20649585, 12719981

182. MAR06058
   chloride [extracellular] -> chloride [cytosol]
   Genes: SLC26A7 or SLC26A9
   Evidence: PMID 12811560

183. Chloride Hydroxide Mitochondrial Transport (MAR13027)
   hydroxide [cytosol] + chloride [mitochondria] <-> chloride [cytosol] + hydroxide [mitochondria]

184. CLCFTRtm (MAR13077)
   chloride [cytosol] <-> chloride [mitochondria]

185. MAR06524
   chloride [extracellular] + Na+ [extracellular] -> chloride [cytosol] + Na+ [cytosol]
   Genes: SLC12A3

186. MAR06525
   chloride [extracellular] + HCO3- [cytosol] -> chloride [cytosol] + HCO3- [extracellular]
   Genes: SLC4A1 or SLC26A4 or SLC26A3 or SLC4A9 or SLC4A3 or SLC4A2

187. MAR06112
   HCO3- [cytosol] + S-glutathionyl-2-4-dinitrobenzene [cytosol] + thyroxine [extracellular] <-> HCO3- [extracellular] + S-glutathionyl-2-4-dinitrobenzene [extracellular] + thyroxine [cytosol]
   Genes: SLCO1A2 and SLCO1B3
   Evidence: PMID 14579113, 11076396

188. MAR06113
   HCO3- [cytosol] + S-glutathionyl-ethacrynic acid [cytosol] + thyroxine [extracellular] <-> HCO3- [extracellular] + S-glutathionyl-ethacrynic acid [extracellular] + thyroxine [cytosol]
   Genes: SLCO1A2 and SLCO1B3
   Evidence: PMID 14579113, 11076396

189. MAR06115
   HCO3- [cytosol] + S-glutathionyl-2-4-dinitrobenzene [cytosol] + triiodothyronine [extracellular] <-> HCO3- [extracellular] + S-glutathionyl-2-4-dinitrobenzene [extracellular] + triiodothyronine [cytosol]
   Genes: SLCO1A2 and SLCO1B3
   Evidence: PMID 14579113, 11076396

190. MAR06116
   HCO3- [cytosol] + S-glutathionyl-ethacrynic acid [cytosol] + triiodothyronine [extracellular] <-> HCO3- [extracellular] + S-glutathionyl-ethacrynic acid [extracellular] + triiodothyronine [cytosol]
   Genes: SLCO1A2 and SLCO1B3
   Evidence: PMID 14579113, 11076396

191. MAR06118
   HCO3- [cytosol] + reverse triiodthyronine [extracellular] + S-glutathionyl-2-4-dinitrobenzene [cytosol] <-> HCO3- [extracellular] + reverse triiodthyronine [cytosol] + S-glutathionyl-2-4-dinitrobenzene [extracellular]
   Genes: SLCO1A2 and SLCO1B3
   Evidence: PMID 14579113, 11076396

192. MAR06119
   HCO3- [cytosol] + reverse triiodthyronine [extracellular] + S-glutathionyl-ethacrynic acid [cytosol] <-> HCO3- [extracellular] + reverse triiodthyronine [cytosol] + S-glutathionyl-ethacrynic acid [extracellular]
   Genes: SLCO1A2 and SLCO1B3
   Evidence: PMID 14579113, 11076396

193. MAR06121
   HCO3- [cytosol] + prostaglandin E2 [extracellular] + S-glutathionyl-2-4-dinitrobenzene [cytosol] <-> HCO3- [extracellular] + prostaglandin E2 [cytosol] + S-glutathionyl-2-4-dinitrobenzene [extracellular]
   Genes: SLCO1A2 and SLCO1B3
   Evidence: PMID 14579113, 11076396

194. MAR06122
   HCO3- [cytosol] + prostaglandin E2 [extracellular] + S-glutathionyl-ethacrynic acid [cytosol] <-> HCO3- [extracellular] + prostaglandin E2 [cytosol] + S-glutathionyl-ethacrynic acid [extracellular]
   Genes: SLCO1A2 and SLCO1B3
   Evidence: PMID 14579113, 11076396

195. MAR06126
   glutathionyl-leukotriene C4 [cytosol] + HCO3- [cytosol] + leukotriene C4 [extracellular] <-> glutathionyl-leukotriene C4 [extracellular] + HCO3- [extracellular] + leukotriene C4 [cytosol]
   Genes: SLCO1B1
   Evidence: PMID 14579113, 11076396

196. MAR06130
   estrone 3-sulfate [extracellular] + glutathionyl-leukotriene C4 [cytosol] + HCO3- [cytosol] <-> estrone 3-sulfate [cytosol] + glutathionyl-leukotriene C4 [extracellular] + HCO3- [extracellular]
   Genes: SLCO1B1
   Evidence: PMID 14579113, 11076396

197. MAR06131
   estrone 3-sulfate [extracellular] + HCO3- [cytosol] + S-glutathionyl-2-4-dinitrobenzene [cytosol] <-> estrone 3-sulfate [cytosol] + HCO3- [extracellular] + S-glutathionyl-2-4-dinitrobenzene [extracellular]
   Genes: SLCO1B1
   Evidence: PMID 14579113, 11076396

198. MAR06132
   estrone 3-sulfate [extracellular] + HCO3- [cytosol] + S-glutathionyl-ethacrynic acid [cytosol] <-> estrone 3-sulfate [cytosol] + HCO3- [extracellular] + S-glutathionyl-ethacrynic acid [extracellular]
   Genes: SLCO1B1
   Evidence: PMID 14579113, 11076396

199. MAR07944
   estrone 3-sulfate [cytosol] <-> estrone 3-sulfate [endoplasmic reticulum]

200. Estrone-Sulphate Transport by ABCa11 (MAR09880)
   ATP [cytosol] + estrone 3-sulfate [cytosol] + H2O [cytosol] -> ADP [cytosol] + estrone 3-sulfate [extracellular] + H+ [cytosol] + Pi [cytosol]
   Genes: ABCC11

201. MAR06129
   estrone 3-sulfate [extracellular] + HCO3- [cytosol] -> estrone 3-sulfate [cytosol] + HCO3- [extracellular]
   Genes: SLCO1A2 or SLCO4A1 or SLCO1B3 or SLCO1B1 or SLCO2B1 or SLCO1C1 or SLCO3A1

202. MAR06127
   HCO3- [cytosol] + leukotriene C4 [extracellular] + S-glutathionyl-2-4-dinitrobenzene [cytosol] <-> HCO3- [extracellular] + leukotriene C4 [cytosol] + S-glutathionyl-2-4-dinitrobenzene [extracellular]
   Genes: SLCO1B1
   Evidence: PMID 14579113, 11076396

203. MAR06128
   HCO3- [cytosol] + leukotriene C4 [extracellular] + S-glutathionyl-ethacrynic acid [cytosol] <-> HCO3- [extracellular] + leukotriene C4 [cytosol] + S-glutathionyl-ethacrynic acid [extracellular]
   Genes: SLCO1B1
   Evidence: PMID 14579113, 11076396

204. MAR06133
   dehydroepiandrosterone sulfate [extracellular] + glutathionyl-leukotriene C4 [cytosol] + HCO3- [cytosol] <-> dehydroepiandrosterone sulfate [cytosol] + glutathionyl-leukotriene C4 [extracellular] + HCO3- [extracellular]
   Genes: SLCO1B1
   Evidence: PMID 14579113, 11076396

205. MAR06134
   dehydroepiandrosterone sulfate [extracellular] + HCO3- [cytosol] + S-glutathionyl-2-4-dinitrobenzene [cytosol] <-> dehydroepiandrosterone sulfate [cytosol] + HCO3- [extracellular] + S-glutathionyl-2-4-dinitrobenzene [extracellular]
   Genes: SLCO1B1
   Evidence: PMID 14579113, 11076396

206. MAR06135
   dehydroepiandrosterone sulfate [extracellular] + HCO3- [cytosol] + S-glutathionyl-ethacrynic acid [cytosol] <-> dehydroepiandrosterone sulfate [cytosol] + HCO3- [extracellular] + S-glutathionyl-ethacrynic acid [extracellular]
   Genes: SLCO1B1
   Evidence: PMID 14579113, 11076396

207. MAR07951
   dehydroepiandrosterone sulfate [cytosol] <-> dehydroepiandrosterone sulfate [endoplasmic reticulum]

208. Dhea Transport by ABCa11 (MAR09877)
   ATP [cytosol] + dehydroepiandrosterone sulfate [cytosol] + H2O [cytosol] -> ADP [cytosol] + dehydroepiandrosterone sulfate [extracellular] + H+ [cytosol] + Pi [cytosol]
   Genes: ABCC11

209. MAR06249
   dehydroepiandrosterone sulfate [extracellular] -> dehydroepiandrosterone sulfate [cytosol]
   Genes: ABCC11 or SLCO2B1
   Evidence: PMID 12883891, 12856180, 11023036, 1554704, 18021224, 4553030, 793184, 8725559, 8781017, 12739169

210. MAR08847
   dehydroepiandrosterone sulfate [extracellular] + HCO3- [cytosol] -> dehydroepiandrosterone sulfate [cytosol] + HCO3- [extracellular]
   Genes: SLCO1A2 or SLCO1B3 or SLCO1B1 or SLCO2B1

211. MAR06139
   glutathionyl-leukotriene C4 [cytosol] + HCO3- [cytosol] + LTD4 [extracellular] <-> glutathionyl-leukotriene C4 [extracellular] + HCO3- [extracellular] + LTD4 [cytosol]
   Genes: SLCO1B1
   Evidence: PMID 14579113, 11076396

212. MAR06145
   glutathionyl-leukotriene C4 [cytosol] + HCO3- [cytosol] + thromboxane B2 [extracellular] <-> glutathionyl-leukotriene C4 [extracellular] + HCO3- [extracellular] + thromboxane B2 [cytosol]
   Genes: SLCO1B1
   Evidence: PMID 14579113, 11076396

213. MAR06148
   glutathionyl-leukotriene C4 [cytosol] + HCO3- [cytosol] + leukotriene A4 [extracellular] <-> glutathionyl-leukotriene C4 [extracellular] + HCO3- [extracellular] + leukotriene A4 [cytosol]
   Genes: SLCO1B1
   Evidence: PMID 14579113, 11076396

214. MAR06151
   glutathionyl-leukotriene C4 [cytosol] + HCO3- [cytosol] + leukotriene B4 [extracellular] <-> glutathionyl-leukotriene C4 [extracellular] + HCO3- [extracellular] + leukotriene B4 [cytosol]
   Genes: SLCO1B1
   Evidence: PMID 14579113, 11076396

215. MAR06154
   glutathionyl-leukotriene C4 [cytosol] + HCO3- [cytosol] + leukotriene E4 [extracellular] <-> glutathionyl-leukotriene C4 [extracellular] + HCO3- [extracellular] + leukotriene E4 [cytosol]
   Genes: SLCO1B1
   Evidence: PMID 14579113, 11076396

216. MAR06157
   glutathionyl-leukotriene C4 [cytosol] + HCO3- [cytosol] + leukotriene F4 [extracellular] <-> glutathionyl-leukotriene C4 [extracellular] + HCO3- [extracellular] + leukotriene F4 [cytosol]
   Genes: SLCO1B1
   Evidence: PMID 14579113, 11076396

217. MAR06163
   glutathionyl-leukotriene C4 [cytosol] + HCO3- [cytosol] + prostaglandin A1 [extracellular] <-> glutathionyl-leukotriene C4 [extracellular] + HCO3- [extracellular] + prostaglandin A1 [cytosol]
   Genes: SLCO1B1
   Evidence: PMID 14579113, 11076396

218. MAR06166
   glutathionyl-leukotriene C4 [cytosol] + HCO3- [cytosol] + prostaglandin A2 [extracellular] <-> glutathionyl-leukotriene C4 [extracellular] + HCO3- [extracellular] + prostaglandin A2 [cytosol]
   Genes: SLCO1B1
   Evidence: PMID 14579113, 11076396

219. MAR06169
   glutathionyl-leukotriene C4 [cytosol] + HCO3- [cytosol] + prostaglandin B1 [extracellular] <-> glutathionyl-leukotriene C4 [extracellular] + HCO3- [extracellular] + prostaglandin B1 [cytosol]
   Genes: SLCO1B1
   Evidence: PMID 14579113, 11076396

220. MAR06172
   glutathionyl-leukotriene C4 [cytosol] + HCO3- [cytosol] + prostaglandin B2 [extracellular] <-> glutathionyl-leukotriene C4 [extracellular] + HCO3- [extracellular] + prostaglandin B2 [cytosol]
   Genes: SLCO1B1
   Evidence: PMID 14579113, 11076396

221. MAR06175
   glutathionyl-leukotriene C4 [cytosol] + HCO3- [cytosol] + prostaglandin C1 [extracellular] <-> glutathionyl-leukotriene C4 [extracellular] + HCO3- [extracellular] + prostaglandin C1 [cytosol]
   Genes: SLCO1B1
   Evidence: PMID 14579113, 11076396

222. MAR06178
   glutathionyl-leukotriene C4 [cytosol] + HCO3- [cytosol] + prostaglandin C2 [extracellular] <-> glutathionyl-leukotriene C4 [extracellular] + HCO3- [extracellular] + prostaglandin C2 [cytosol]
   Genes: SLCO1B1
   Evidence: PMID 14579113, 11076396

223. MAR06181
   glutathionyl-leukotriene C4 [cytosol] + HCO3- [cytosol] + prostaglandin D1 [extracellular] <-> glutathionyl-leukotriene C4 [extracellular] + HCO3- [extracellular] + prostaglandin D1 [cytosol]
   Genes: SLCO1B1
   Evidence: PMID 14579113, 11076396

224. MAR06184
   glutathionyl-leukotriene C4 [cytosol] + HCO3- [cytosol] + prostaglandin D2 [extracellular] <-> glutathionyl-leukotriene C4 [extracellular] + HCO3- [extracellular] + prostaglandin D2 [cytosol]
   Genes: SLCO1B1
   Evidence: PMID 14579113, 11076396

225. MAR06187
   glutathionyl-leukotriene C4 [cytosol] + HCO3- [cytosol] + prostaglandin D3 [extracellular] <-> glutathionyl-leukotriene C4 [extracellular] + HCO3- [extracellular] + prostaglandin D3 [cytosol]
   Genes: SLCO1B1
   Evidence: PMID 14579113, 11076396

226. MAR06190
   glutathionyl-leukotriene C4 [cytosol] + HCO3- [cytosol] + prostaglandin E1 [extracellular] <-> glutathionyl-leukotriene C4 [extracellular] + HCO3- [extracellular] + prostaglandin E1 [cytosol]
   Genes: SLCO1B1
   Evidence: PMID 14579113, 11076396

227. MAR06193
   glutathionyl-leukotriene C4 [cytosol] + HCO3- [cytosol] + prostaglandin E3 [extracellular] <-> glutathionyl-leukotriene C4 [extracellular] + HCO3- [extracellular] + prostaglandin E3 [cytosol]
   Genes: SLCO1B1
   Evidence: PMID 14579113, 11076396

228. MAR06196
   glutathionyl-leukotriene C4 [cytosol] + HCO3- [cytosol] + prostaglandin F1alpha [extracellular] <-> glutathionyl-leukotriene C4 [extracellular] + HCO3- [extracellular] + prostaglandin F1alpha [cytosol]
   Genes: SLCO1B1
   Evidence: PMID 14579113, 11076396

229. MAR06199
   glutathionyl-leukotriene C4 [cytosol] + HCO3- [cytosol] + prostaglandin F2alpha [extracellular] <-> glutathionyl-leukotriene C4 [extracellular] + HCO3- [extracellular] + prostaglandin F2alpha [cytosol]
   Genes: SLCO1B1
   Evidence: PMID 14579113, 11076396

230. MAR06202
   glutathionyl-leukotriene C4 [cytosol] + HCO3- [cytosol] + prostaglandin F2beta [extracellular] <-> glutathionyl-leukotriene C4 [extracellular] + HCO3- [extracellular] + prostaglandin F2beta [cytosol]
   Genes: SLCO1B1
   Evidence: PMID 14579113, 11076396

231. MAR06205
   glutathionyl-leukotriene C4 [cytosol] + HCO3- [cytosol] + prostaglandin G2 [extracellular] <-> glutathionyl-leukotriene C4 [extracellular] + HCO3- [extracellular] + prostaglandin G2 [cytosol]
   Genes: SLCO1B1
   Evidence: PMID 14579113, 11076396

232. MAR06208
   glutathionyl-leukotriene C4 [cytosol] + HCO3- [cytosol] + prostaglandin H2 [extracellular] <-> glutathionyl-leukotriene C4 [extracellular] + HCO3- [extracellular] + prostaglandin H2 [cytosol]
   Genes: SLCO1B1
   Evidence: PMID 14579113, 11076396

233. MAR06211
   glutathionyl-leukotriene C4 [cytosol] + HCO3- [cytosol] + prostaglandin I2 [extracellular] <-> glutathionyl-leukotriene C4 [extracellular] + HCO3- [extracellular] + prostaglandin I2 [cytosol]
   Genes: SLCO1B1
   Evidence: PMID 14579113, 11076396

234. Resistance-Nodulation-Cell Division (Rnd) Tcdb:2.A.60.1.5 (MAR02396)
   glutathionyl-leukotriene C4 [cytosol] + HCO3- [cytosol] + 10-HETE [extracellular] <-> 10-HETE [cytosol] + glutathionyl-leukotriene C4 [extracellular] + HCO3- [extracellular]
   Genes: SLCO1B1
   Evidence: PMID 11076396, 14579113

235. Resistance-Nodulation-Cell Division (Rnd) Tcdb:2.A.60.1.5 (MAR02398)
   HCO3- [cytosol] + S-glutathionyl-2-4-dinitrobenzene [cytosol] + 10-HETE [extracellular] <-> 10-HETE [cytosol] + HCO3- [extracellular] + S-glutathionyl-2-4-dinitrobenzene [extracellular]
   Genes: SLCO1B1
   Evidence: PMID 11076396, 14579113

236. Resistance-Nodulation-Cell Division (Rnd) Tcdb:2.A.60.1.5 (MAR02400)
   HCO3- [cytosol] + S-glutathionyl-ethacrynic acid [cytosol] + 10-HETE [extracellular] <-> 10-HETE [cytosol] + HCO3- [extracellular] + S-glutathionyl-ethacrynic acid [extracellular]
   Genes: SLCO1B1
   Evidence: PMID 11076396, 14579113

237. Resistance-Nodulation-Cell Division (Rnd) Tcdb:2.A.60.1.2 (MAR02402)
   GSH [cytosol] + HCO3- [cytosol] + 10-HETE [extracellular] <-> 10-HETE [cytosol] + GSH [extracellular] + HCO3- [extracellular]
   Genes: SLCO2A1
   Evidence: PMID 11076394, 11076396, 14579113

238. Organic Anion Transporter 5 Utilized Transport (MAR02404)
   10-HETE [extracellular] <-> 10-HETE [cytosol]
   Genes: SLC22A10
   Evidence: PMID 11023036, 12739169, 12856180, 12883891, 1554704, 18021224, 4553030, 793184, 8725559, 8781017

239. Transport of W-Hydroxyl Arachidonic Acid, Active Transport (MAR10409)
   10-HETE [cytosol] + ATP [cytosol] + H2O [cytosol] -> ADP [cytosol] + H+ [cytosol] + Pi [cytosol] + 10-HETE [extracellular]
   Evidence: PMID 24653705, 9831619, 5555776, 23104810

240. MAR06214
   GSH [cytosol] + HCO3- [cytosol] + noradrenaline [extracellular] <-> GSH [extracellular] + HCO3- [extracellular] + noradrenaline [cytosol]
   Genes: SLCO1A2 and SLCO1B3
   Evidence: PMID 14579113

241. MAR06215
   GSH [cytosol] + HCO3- [cytosol] + serotonin [extracellular] <-> GSH [extracellular] + HCO3- [extracellular] + serotonin [cytosol]
   Genes: SLCO1A2 and SLCO1B3
   Evidence: PMID 14579113

242. MAR06219
   GSH [cytosol] + HCO3- [cytosol] + LTD4 [extracellular] <-> GSH [extracellular] + HCO3- [extracellular] + LTD4 [cytosol]
   Genes: SLCO2A1
   Evidence: PMID 11076394, 11076396, 14579113

243. MAR06221
   GSH [cytosol] + HCO3- [cytosol] + leukotriene A4 [extracellular] <-> GSH [extracellular] + HCO3- [extracellular] + leukotriene A4 [cytosol]
   Genes: SLCO2A1
   Evidence: PMID 11076394, 11076396, 14579113

244. MAR06222
   GSH [cytosol] + HCO3- [cytosol] + leukotriene B4 [extracellular] <-> GSH [extracellular] + HCO3- [extracellular] + leukotriene B4 [cytosol]
   Genes: SLCO2A1
   Evidence: PMID 11076394, 11076396, 14579113

245. MAR06223
   GSH [cytosol] + HCO3- [cytosol] + leukotriene F4 [extracellular] <-> GSH [extracellular] + HCO3- [extracellular] + leukotriene F4 [cytosol]
   Genes: SLCO2A1
   Evidence: PMID 11076394, 11076396, 14579113

246. MAR06224
   GSH [cytosol] + HCO3- [cytosol] + prostaglandin A1 [extracellular] <-> GSH [extracellular] + HCO3- [extracellular] + prostaglandin A1 [cytosol]
   Genes: SLCO2A1
   Evidence: PMID 11076394, 11076396, 14579113

247. MAR06225
   GSH [cytosol] + HCO3- [cytosol] + prostaglandin A2 [extracellular] <-> GSH [extracellular] + HCO3- [extracellular] + prostaglandin A2 [cytosol]
   Genes: SLCO2A1
   Evidence: PMID 11076394, 11076396, 14579113

248. MAR06226
   GSH [cytosol] + HCO3- [cytosol] + prostaglandin B1 [extracellular] <-> GSH [extracellular] + HCO3- [extracellular] + prostaglandin B1 [cytosol]
   Genes: SLCO2A1
   Evidence: PMID 11076394, 11076396, 14579113

249. MAR06227
   GSH [cytosol] + HCO3- [cytosol] + prostaglandin B2 [extracellular] <-> GSH [extracellular] + HCO3- [extracellular] + prostaglandin B2 [cytosol]
   Genes: SLCO2A1
   Evidence: PMID 11076394, 11076396, 14579113

250. MAR06228
   GSH [cytosol] + HCO3- [cytosol] + prostaglandin C1 [extracellular] <-> GSH [extracellular] + HCO3- [extracellular] + prostaglandin C1 [cytosol]
   Genes: SLCO2A1
   Evidence: PMID 11076394, 11076396, 14579113

251. MAR06229
   GSH [cytosol] + HCO3- [cytosol] + prostaglandin C2 [extracellular] <-> GSH [extracellular] + HCO3- [extracellular] + prostaglandin C2 [cytosol]
   Genes: SLCO2A1
   Evidence: PMID 11076394, 11076396, 14579113

252. MAR06230
   GSH [cytosol] + HCO3- [cytosol] + prostaglandin D1 [extracellular] <-> GSH [extracellular] + HCO3- [extracellular] + prostaglandin D1 [cytosol]
   Genes: SLCO2A1
   Evidence: PMID 11076394, 11076396, 14579113

253. MAR06231
   GSH [cytosol] + HCO3- [cytosol] + prostaglandin D2 [extracellular] <-> GSH [extracellular] + HCO3- [extracellular] + prostaglandin D2 [cytosol]
   Genes: SLCO2A1
   Evidence: PMID 11076394, 11076396, 14579113

254. MAR06232
   GSH [cytosol] + HCO3- [cytosol] + prostaglandin D3 [extracellular] <-> GSH [extracellular] + HCO3- [extracellular] + prostaglandin D3 [cytosol]
   Genes: SLCO2A1
   Evidence: PMID 11076394, 11076396, 14579113

255. MAR06233
   GSH [cytosol] + HCO3- [cytosol] + prostaglandin E1 [extracellular] <-> GSH [extracellular] + HCO3- [extracellular] + prostaglandin E1 [cytosol]
   Genes: SLCO2A1
   Evidence: PMID 11076394, 11076396, 14579113

256. MAR06234
   GSH [cytosol] + HCO3- [cytosol] + prostaglandin E3 [extracellular] <-> GSH [extracellular] + HCO3- [extracellular] + prostaglandin E3 [cytosol]
   Genes: SLCO2A1
   Evidence: PMID 11076394, 11076396, 14579113

257. MAR06235
   GSH [cytosol] + HCO3- [cytosol] + prostaglandin F1alpha [extracellular] <-> GSH [extracellular] + HCO3- [extracellular] + prostaglandin F1alpha [cytosol]
   Genes: SLCO2A1
   Evidence: PMID 11076394, 11076396, 14579113

258. MAR06236
   GSH [cytosol] + HCO3- [cytosol] + prostaglandin F2alpha [extracellular] <-> GSH [extracellular] + HCO3- [extracellular] + prostaglandin F2alpha [cytosol]
   Genes: SLCO2A1
   Evidence: PMID 11076394, 11076396, 14579113

259. MAR06237
   GSH [cytosol] + HCO3- [cytosol] + prostaglandin F2beta [extracellular] <-> GSH [extracellular] + HCO3- [extracellular] + prostaglandin F2beta [cytosol]
   Genes: SLCO2A1
   Evidence: PMID 11076394, 11076396, 14579113

260. MAR06238
   GSH [cytosol] + HCO3- [cytosol] + prostaglandin G2 [extracellular] <-> GSH [extracellular] + HCO3- [extracellular] + prostaglandin G2 [cytosol]
   Genes: SLCO2A1
   Evidence: PMID 11076394, 11076396, 14579113

261. MAR06239
   GSH [cytosol] + HCO3- [cytosol] + prostaglandin H2 [extracellular] <-> GSH [extracellular] + HCO3- [extracellular] + prostaglandin H2 [cytosol]
   Genes: SLCO2A1
   Evidence: PMID 11076394, 11076396, 14579113

262. MAR06240
   GSH [cytosol] + HCO3- [cytosol] + prostaglandin I2 [extracellular] <-> GSH [extracellular] + HCO3- [extracellular] + prostaglandin I2 [cytosol]
   Genes: SLCO2A1
   Evidence: PMID 11076394, 11076396, 14579113

263. MAR06140
   HCO3- [cytosol] + LTD4 [extracellular] + S-glutathionyl-2-4-dinitrobenzene [cytosol] <-> HCO3- [extracellular] + LTD4 [cytosol] + S-glutathionyl-2-4-dinitrobenzene [extracellular]
   Genes: SLCO1B1
   Evidence: PMID 14579113, 11076396

264. MAR06141
   HCO3- [cytosol] + LTD4 [extracellular] + S-glutathionyl-ethacrynic acid [cytosol] <-> HCO3- [extracellular] + LTD4 [cytosol] + S-glutathionyl-ethacrynic acid [extracellular]
   Genes: SLCO1B1
   Evidence: PMID 14579113, 11076396

265. MAR06146
   HCO3- [cytosol] + S-glutathionyl-2-4-dinitrobenzene [cytosol] + thromboxane B2 [extracellular] <-> HCO3- [extracellular] + S-glutathionyl-2-4-dinitrobenzene [extracellular] + thromboxane B2 [cytosol]
   Genes: SLCO1B1
   Evidence: PMID 14579113, 11076396

266. MAR06147
   HCO3- [cytosol] + S-glutathionyl-ethacrynic acid [cytosol] + thromboxane B2 [extracellular] <-> HCO3- [extracellular] + S-glutathionyl-ethacrynic acid [extracellular] + thromboxane B2 [cytosol]
   Genes: SLCO1B1
   Evidence: PMID 14579113, 11076396

267. MAR06149
   HCO3- [cytosol] + leukotriene A4 [extracellular] + S-glutathionyl-2-4-dinitrobenzene [cytosol] <-> HCO3- [extracellular] + leukotriene A4 [cytosol] + S-glutathionyl-2-4-dinitrobenzene [extracellular]
   Genes: SLCO1B1
   Evidence: PMID 14579113, 11076396

268. MAR06150
   HCO3- [cytosol] + leukotriene A4 [extracellular] + S-glutathionyl-ethacrynic acid [cytosol] <-> HCO3- [extracellular] + leukotriene A4 [cytosol] + S-glutathionyl-ethacrynic acid [extracellular]
   Genes: SLCO1B1
   Evidence: PMID 14579113, 11076396

269. MAR06152
   HCO3- [cytosol] + leukotriene B4 [extracellular] + S-glutathionyl-2-4-dinitrobenzene [cytosol] <-> HCO3- [extracellular] + leukotriene B4 [cytosol] + S-glutathionyl-2-4-dinitrobenzene [extracellular]
   Genes: SLCO1B1
   Evidence: PMID 14579113, 11076396

270. MAR06153
   HCO3- [cytosol] + leukotriene B4 [extracellular] + S-glutathionyl-ethacrynic acid [cytosol] <-> HCO3- [extracellular] + leukotriene B4 [cytosol] + S-glutathionyl-ethacrynic acid [extracellular]
   Genes: SLCO1B1
   Evidence: PMID 14579113, 11076396

271. MAR06155
   HCO3- [cytosol] + leukotriene E4 [extracellular] + S-glutathionyl-2-4-dinitrobenzene [cytosol] <-> HCO3- [extracellular] + leukotriene E4 [cytosol] + S-glutathionyl-2-4-dinitrobenzene [extracellular]
   Genes: SLCO1B1
   Evidence: PMID 14579113, 11076396

272. MAR06156
   HCO3- [cytosol] + leukotriene E4 [extracellular] + S-glutathionyl-ethacrynic acid [cytosol] <-> HCO3- [extracellular] + leukotriene E4 [cytosol] + S-glutathionyl-ethacrynic acid [extracellular]
   Genes: SLCO1B1
   Evidence: PMID 14579113, 11076396

273. MAR06158
   HCO3- [cytosol] + leukotriene F4 [extracellular] + S-glutathionyl-2-4-dinitrobenzene [cytosol] <-> HCO3- [extracellular] + leukotriene F4 [cytosol] + S-glutathionyl-2-4-dinitrobenzene [extracellular]
   Genes: SLCO1B1
   Evidence: PMID 14579113, 11076396

274. MAR06159
   HCO3- [cytosol] + leukotriene F4 [extracellular] + S-glutathionyl-ethacrynic acid [cytosol] <-> HCO3- [extracellular] + leukotriene F4 [cytosol] + S-glutathionyl-ethacrynic acid [extracellular]
   Genes: SLCO1B1
   Evidence: PMID 14579113, 11076396

275. MAR06164
   HCO3- [cytosol] + prostaglandin A1 [extracellular] + S-glutathionyl-2-4-dinitrobenzene [cytosol] <-> HCO3- [extracellular] + prostaglandin A1 [cytosol] + S-glutathionyl-2-4-dinitrobenzene [extracellular]
   Genes: SLCO1B1
   Evidence: PMID 14579113, 11076396

276. MAR06165
   HCO3- [cytosol] + prostaglandin A1 [extracellular] + S-glutathionyl-ethacrynic acid [cytosol] <-> HCO3- [extracellular] + prostaglandin A1 [cytosol] + S-glutathionyl-ethacrynic acid [extracellular]
   Genes: SLCO1B1
   Evidence: PMID 14579113, 11076396

277. MAR06167
   HCO3- [cytosol] + prostaglandin A2 [extracellular] + S-glutathionyl-2-4-dinitrobenzene [cytosol] <-> HCO3- [extracellular] + prostaglandin A2 [cytosol] + S-glutathionyl-2-4-dinitrobenzene [extracellular]
   Genes: SLCO1B1
   Evidence: PMID 14579113, 11076396

278. MAR06168
   HCO3- [cytosol] + prostaglandin A2 [extracellular] + S-glutathionyl-ethacrynic acid [cytosol] <-> HCO3- [extracellular] + prostaglandin A2 [cytosol] + S-glutathionyl-ethacrynic acid [extracellular]
   Genes: SLCO1B1
   Evidence: PMID 14579113, 11076396

279. MAR06170
   HCO3- [cytosol] + prostaglandin B1 [extracellular] + S-glutathionyl-2-4-dinitrobenzene [cytosol] <-> HCO3- [extracellular] + prostaglandin B1 [cytosol] + S-glutathionyl-2-4-dinitrobenzene [extracellular]
   Genes: SLCO1B1
   Evidence: PMID 14579113, 11076396

280. MAR06171
   HCO3- [cytosol] + prostaglandin B1 [extracellular] + S-glutathionyl-ethacrynic acid [cytosol] <-> HCO3- [extracellular] + prostaglandin B1 [cytosol] + S-glutathionyl-ethacrynic acid [extracellular]
   Genes: SLCO1B1
   Evidence: PMID 14579113, 11076396

281. MAR06173
   HCO3- [cytosol] + prostaglandin B2 [extracellular] + S-glutathionyl-2-4-dinitrobenzene [cytosol] <-> HCO3- [extracellular] + prostaglandin B2 [cytosol] + S-glutathionyl-2-4-dinitrobenzene [extracellular]
   Genes: SLCO1B1
   Evidence: PMID 14579113, 11076396

282. MAR06174
   HCO3- [cytosol] + prostaglandin B2 [extracellular] + S-glutathionyl-ethacrynic acid [cytosol] <-> HCO3- [extracellular] + prostaglandin B2 [cytosol] + S-glutathionyl-ethacrynic acid [extracellular]
   Genes: SLCO1B1
   Evidence: PMID 14579113, 11076396

283. MAR06176
   HCO3- [cytosol] + prostaglandin C1 [extracellular] + S-glutathionyl-2-4-dinitrobenzene [cytosol] <-> HCO3- [extracellular] + prostaglandin C1 [cytosol] + S-glutathionyl-2-4-dinitrobenzene [extracellular]
   Genes: SLCO1B1
   Evidence: PMID 14579113, 11076396

284. MAR06177
   HCO3- [cytosol] + prostaglandin C1 [extracellular] + S-glutathionyl-ethacrynic acid [cytosol] <-> HCO3- [extracellular] + prostaglandin C1 [cytosol] + S-glutathionyl-ethacrynic acid [extracellular]
   Genes: SLCO1B1
   Evidence: PMID 14579113, 11076396

285. MAR06179
   HCO3- [cytosol] + prostaglandin C2 [extracellular] + S-glutathionyl-2-4-dinitrobenzene [cytosol] <-> HCO3- [extracellular] + prostaglandin C2 [cytosol] + S-glutathionyl-2-4-dinitrobenzene [extracellular]
   Genes: SLCO1B1
   Evidence: PMID 14579113, 11076396

286. MAR06180
   HCO3- [cytosol] + prostaglandin C2 [extracellular] + S-glutathionyl-ethacrynic acid [cytosol] <-> HCO3- [extracellular] + prostaglandin C2 [cytosol] + S-glutathionyl-ethacrynic acid [extracellular]
   Genes: SLCO1B1
   Evidence: PMID 14579113, 11076396

287. MAR06182
   HCO3- [cytosol] + prostaglandin D1 [extracellular] + S-glutathionyl-2-4-dinitrobenzene [cytosol] <-> HCO3- [extracellular] + prostaglandin D1 [cytosol] + S-glutathionyl-2-4-dinitrobenzene [extracellular]
   Genes: SLCO1B1
   Evidence: PMID 14579113, 11076396

288. MAR06183
   HCO3- [cytosol] + prostaglandin D1 [extracellular] + S-glutathionyl-ethacrynic acid [cytosol] <-> HCO3- [extracellular] + prostaglandin D1 [cytosol] + S-glutathionyl-ethacrynic acid [extracellular]
   Genes: SLCO1B1
   Evidence: PMID 14579113, 11076396

289. MAR06185
   HCO3- [cytosol] + prostaglandin D2 [extracellular] + S-glutathionyl-2-4-dinitrobenzene [cytosol] <-> HCO3- [extracellular] + prostaglandin D2 [cytosol] + S-glutathionyl-2-4-dinitrobenzene [extracellular]
   Genes: SLCO1B1
   Evidence: PMID 14579113, 11076396

290. MAR06186
   HCO3- [cytosol] + prostaglandin D2 [extracellular] + S-glutathionyl-ethacrynic acid [cytosol] <-> HCO3- [extracellular] + prostaglandin D2 [cytosol] + S-glutathionyl-ethacrynic acid [extracellular]
   Genes: SLCO1B1
   Evidence: PMID 14579113, 11076396

291. MAR06188
   HCO3- [cytosol] + prostaglandin D3 [extracellular] + S-glutathionyl-2-4-dinitrobenzene [cytosol] <-> HCO3- [extracellular] + prostaglandin D3 [cytosol] + S-glutathionyl-2-4-dinitrobenzene [extracellular]
   Genes: SLCO1B1
   Evidence: PMID 14579113, 11076396

292. MAR06189
   HCO3- [cytosol] + prostaglandin D3 [extracellular] + S-glutathionyl-ethacrynic acid [cytosol] <-> HCO3- [extracellular] + prostaglandin D3 [cytosol] + S-glutathionyl-ethacrynic acid [extracellular]
   Genes: SLCO1B1
   Evidence: PMID 14579113, 11076396

293. MAR06191
   HCO3- [cytosol] + prostaglandin E1 [extracellular] + S-glutathionyl-2-4-dinitrobenzene [cytosol] <-> HCO3- [extracellular] + prostaglandin E1 [cytosol] + S-glutathionyl-2-4-dinitrobenzene [extracellular]
   Genes: SLCO1B1
   Evidence: PMID 14579113, 11076396

294. MAR06192
   HCO3- [cytosol] + prostaglandin E1 [extracellular] + S-glutathionyl-ethacrynic acid [cytosol] <-> HCO3- [extracellular] + prostaglandin E1 [cytosol] + S-glutathionyl-ethacrynic acid [extracellular]
   Genes: SLCO1B1
   Evidence: PMID 14579113, 11076396

295. MAR06194
   HCO3- [cytosol] + prostaglandin E3 [extracellular] + S-glutathionyl-2-4-dinitrobenzene [cytosol] <-> HCO3- [extracellular] + prostaglandin E3 [cytosol] + S-glutathionyl-2-4-dinitrobenzene [extracellular]
   Genes: SLCO1B1
   Evidence: PMID 14579113, 11076396

296. MAR06195
   HCO3- [cytosol] + prostaglandin E3 [extracellular] + S-glutathionyl-ethacrynic acid [cytosol] <-> HCO3- [extracellular] + prostaglandin E3 [cytosol] + S-glutathionyl-ethacrynic acid [extracellular]
   Genes: SLCO1B1
   Evidence: PMID 14579113, 11076396

297. MAR06197
   HCO3- [cytosol] + prostaglandin F1alpha [extracellular] + S-glutathionyl-2-4-dinitrobenzene [cytosol] <-> HCO3- [extracellular] + prostaglandin F1alpha [cytosol] + S-glutathionyl-2-4-dinitrobenzene [extracellular]
   Genes: SLCO1B1
   Evidence: PMID 14579113, 11076396

298. MAR06198
   HCO3- [cytosol] + prostaglandin F1alpha [extracellular] + S-glutathionyl-ethacrynic acid [cytosol] <-> HCO3- [extracellular] + prostaglandin F1alpha [cytosol] + S-glutathionyl-ethacrynic acid [extracellular]
   Genes: SLCO1B1
   Evidence: PMID 14579113, 11076396

299. MAR06200
   HCO3- [cytosol] + prostaglandin F2alpha [extracellular] + S-glutathionyl-2-4-dinitrobenzene [cytosol] <-> HCO3- [extracellular] + prostaglandin F2alpha [cytosol] + S-glutathionyl-2-4-dinitrobenzene [extracellular]
   Genes: SLCO1B1
   Evidence: PMID 14579113, 11076396

300. MAR06201
   HCO3- [cytosol] + prostaglandin F2alpha [extracellular] + S-glutathionyl-ethacrynic acid [cytosol] <-> HCO3- [extracellular] + prostaglandin F2alpha [cytosol] + S-glutathionyl-ethacrynic acid [extracellular]
   Genes: SLCO1B1
   Evidence: PMID 14579113, 11076396

301. MAR06203
   HCO3- [cytosol] + prostaglandin F2beta [extracellular] + S-glutathionyl-2-4-dinitrobenzene [cytosol] <-> HCO3- [extracellular] + prostaglandin F2beta [cytosol] + S-glutathionyl-2-4-dinitrobenzene [extracellular]
   Genes: SLCO1B1
   Evidence: PMID 14579113, 11076396

302. MAR06204
   HCO3- [cytosol] + prostaglandin F2beta [extracellular] + S-glutathionyl-ethacrynic acid [cytosol] <-> HCO3- [extracellular] + prostaglandin F2beta [cytosol] + S-glutathionyl-ethacrynic acid [extracellular]
   Genes: SLCO1B1
   Evidence: PMID 14579113, 11076396

303. MAR06206
   HCO3- [cytosol] + prostaglandin G2 [extracellular] + S-glutathionyl-2-4-dinitrobenzene [cytosol] <-> HCO3- [extracellular] + prostaglandin G2 [cytosol] + S-glutathionyl-2-4-dinitrobenzene [extracellular]
   Genes: SLCO1B1
   Evidence: PMID 14579113, 11076396

304. MAR06207
   HCO3- [cytosol] + prostaglandin G2 [extracellular] + S-glutathionyl-ethacrynic acid [cytosol] <-> HCO3- [extracellular] + prostaglandin G2 [cytosol] + S-glutathionyl-ethacrynic acid [extracellular]
   Genes: SLCO1B1
   Evidence: PMID 14579113, 11076396

305. MAR06209
   HCO3- [cytosol] + prostaglandin H2 [extracellular] + S-glutathionyl-2-4-dinitrobenzene [cytosol] <-> HCO3- [extracellular] + prostaglandin H2 [cytosol] + S-glutathionyl-2-4-dinitrobenzene [extracellular]
   Genes: SLCO1B1
   Evidence: PMID 14579113, 11076396

306. MAR06210
   HCO3- [cytosol] + prostaglandin H2 [extracellular] + S-glutathionyl-ethacrynic acid [cytosol] <-> HCO3- [extracellular] + prostaglandin H2 [cytosol] + S-glutathionyl-ethacrynic acid [extracellular]
   Genes: SLCO1B1
   Evidence: PMID 14579113, 11076396